Pentose phosphate pathway in an organism or community that the file does not name
Subsystem of CP022561 (sDiegoMart/coralme), a genome-scale metabolic model of an organism or community that the file does not name. It holds 10 reactions and 10 genes.
The model file names no subsystems; reactions are grouped by the subsystem or pathway that their identifiers have in BiGG, VMH, KEGG or MetaCyc, so a group may be only a fragment of its pathway.

reaction | equation | compartment | EC | gene rule | PMID
G6PI: Glucose 6 phosphate isomerase | D-Glucose 6-phosphate ⇌ Beta D glucose 6 phosphate | cytosol | 5.1.3.15, 5.3.1.9 | G_PA14_62620 | -
G6PBDH: Beta-D-Glucose-6-phosphate NADP+ 1-oxoreductase | NADP+ + Beta D glucose 6 phosphate → H+ + NADPH + 6-phospho-D-glucono-1,5-lactone | cytosol | 1.1.1.363, 1.1.1.49 | G_PA14_23070 or G_PA14_71800 | -
PGL: 6-phosphogluconolactonase | H2O + 6-phospho-D-glucono-1,5-lactone → H+ + 6-Phospho-D-gluconate | cytosol | 3.1.1.31 | G_PA14_23080 | -
EDD: 6-phosphogluconate dehydratase | 6-Phospho-D-gluconate → H2O + 2-Dehydro-3-deoxy-D-gluconate 6-phosphate | cytosol | 4.2.1.12 | G_PA14_22910 | -
EDA: 2-dehydro-3-deoxy-phosphogluconate aldolase | 2-Dehydro-3-deoxy-D-gluconate 6-phosphate → Pyruvate + Glyceraldehyde 3-phosphate | cytosol | 4.1.2.14, 4.1.2.55, 4.1.3.42 | G_PA14_23090 | -
TALA: Transaldolase | Glyceraldehyde 3-phosphate + Sedoheptulose 7-phosphate ⇌ D-Fructose 6-phosphate + D-Erythrose 4-phosphate | cytosol | 2.2.1.2 | G_PA14_27960 | -
TKT2: Transketolase | D-Erythrose 4-phosphate + D-Xylulose 5-phosphate ⇌ D-Fructose 6-phosphate + Glyceraldehyde 3-phosphate | cytosol | 2.2.1.1 | G_PA14_07130 | -
TKT1: Transketolase | Alpha-D-Ribose 5-phosphate + D-Xylulose 5-phosphate ⇌ Glyceraldehyde 3-phosphate + Sedoheptulose 7-phosphate | cytosol | 2.2.1.1 | G_PA14_07130 | -
RPI: Ribose-5-phosphate isomerase | Alpha-D-Ribose 5-phosphate ⇌ D-Ribulose 5-phosphate | cytosol | 5.3.1.6 | G_PA14_04310 | -
RPE: Ribulose 5-phosphate 3-epimerase | D-Ribulose 5-phosphate ⇌ D-Xylulose 5-phosphate | cytosol | 5.1.3.1 | G_PA14_07910 | -

Genes: G_PA14_23090, G_PA14_22910, G_PA14_23070, G_PA14_71800, G_PA14_62620, G_PA14_23080, G_PA14_07910, G_PA14_04310, G_PA14_27960, G_PA14_07130